Path2Models BMID000000141906: Methane metabolism
Organism: Aggregatibacter actinomycetemcomitans serotype C (strain D11S-1)
33 reactions and 59 genes.
The model assigns no subsystems; reactions are grouped by the KEGG pathway of their KEGG reaction, so a group may be only a fragment of its pathway. Arrows are two-way because the pipeline did not curate directions.

- D-fructofuranose 1,6-bisphosphate(4-) <=> D-glyceraldehyde 3-phosphate + glycerone phosphate in the intracellular. D-fructose-1,6-bisphosphate D-glyceraldehyde-3-phosphate-lyase (glycerone-phosphate-forming) (EC 4.1.2.13), encoded by D11S_0357 or MetaCyc_GJBF_31_MONOMER or MetaCyc_GJBF_356_MONOMER or MetaCyc_GJBF_1391_MONOMER.
- H(+) + D-fructofuranose 1,6-bisphosphate(4-) + ADP <=> ATP + beta-D-fructofuranose 6-phosphate(2-) in the intracellular. ATP:D-fructose-6-phosphate 1-phosphotransferase (EC 2.7.1.11), encoded by D11S_1956 or D11S_0310 or D11S_1911 or MetaCyc_GJBF_1953_MONOMER or MetaCyc_GJBF_1955_MONOMER.
- H2O + D-fructofuranose 1,6-bisphosphate(4-) <=> beta-D-fructofuranose 6-phosphate(2-) + phosphate in the intracellular. D-Fructose-1,6-bisphosphate 1-phosphohydrolase (EC 3.1.3.11), encoded by D11S_0310 or D11S_1911 or D11S_1956 or MetaCyc_GJBF_309_MONOMER or MetaCyc_GJBF_1908_MONOMER.
- 2-oxoglutarate + O-phospho-L-serine <=> 3-phospho-hydroxypyruvate + L-glutamate in the intracellular. 3-Phosphoserine:2-oxoglutarate aminotransferase (EC 2.6.1.52), encoded by D11S_1791 or MetaCyc_GJBF_1788_MONOMER.
- H(+) + NADH(2-) + 3-phospho-hydroxypyruvate <=> 3-phospho-D-glycerate + NAD(+) in the intracellular. 3-Phospho-D-glycerate:NAD+ 2-oxidoreductase (EC 1.1.1.95), encoded by D11S_1510 or MetaCyc_GJBF_614_MONOMER or MetaCyc_GJBF_1508_MONOMER.
- 3-phospho-D-glycerate <=> 2-phospho-D-glycerate in the intracellular. 2-Phospho-D-glycerate 2,3-phosphomutase (EC 5.4.2.1, 5.4.2.4), encoded by D11S_0142 or D11S_0705 or D11S_1291 or MetaCyc_GJBF_142_MONOMER or MetaCyc_GJBF_705_MONOMER or MetaCyc_GJBF_1290_MONOMER.
- H2O + phosphoenolpyruvate <=> 2-phospho-D-glycerate in the intracellular. 2-phospho-D-glycerate hydro-lyase (phosphoenolpyruvate-forming) (EC 4.2.1.11), encoded by D11S_0646 or MetaCyc_GJBF_646_MONOMER.
- H(+) + 2-phospho-D-glycerate + ADP <=> D-glycerate + ATP in the intracellular. ATP:(R)-glycerate 2-phosphotransferase (EC 2.7.1.165, 2.7.1.31), encoded by MetaCyc_GJBF_2057_MONOMER.
- H(+) + NADH(2-) + 3-hydroxypyruvate <=> D-glycerate + NAD(+) in the intracellular. D-Glycerate:NAD+ 2-oxidoreductase (EC 1.1.1.26, 1.1.1.29, 1.1.1.79, 1.1.1.81), encoded by D11S_0982 or MetaCyc_GJBF_981_MONOMER.
- H(+) + NADH(2-) + oxaloacetate <=> NAD(+) + (S)-malate in the intracellular. (S)-malate:NAD+ oxidoreductase (EC 1.1.1.299, 1.1.1.37, 1.1.1.38), encoded by D11S_1114.
- CoA + ATP + (S)-malate <=> (S)-malyl-CoA + ADP + phosphate in the intracellular. (S)-Malate:CoA ligase (ADP-forming) (EC 6.2.1.9), encoded by MetaCyc_GJBF_1748_MONOMER.
- acetyl-CoA(4-) + glyoxylate <=> (S)-malyl-CoA in the intracellular. (3S)-3-carboxy-3-hydroxypropanoyl-CoA glyoxylate-lyase (acetyl-CoA-forming) (EC 4.1.3.24), encoded by MetaCyc_GJBF_859_MONOMER.
- formate + NAD(+) <=> NADH(2-) + CO(2) in the intracellular. Formate:NAD+ oxidoreductase (EC 1.2.1.2), encoded by D11S_1730 or D11S_1731 or D11S_1732 or D11S_1733 or D11S_1748 or D11S_1749 or MetaCyc_GJBF_1726_MONOMER or MetaCyc_GJBF_1727_MONOMER or MetaCyc_GJBF_1728_MONOMER or MetaCyc_GJBF_1730_MONOMER or MetaCyc_GJBF_1746_MONOMER.
- H(+) + CO(2) + reduced ferredoxin + acetyl-CoA(4-) <=> CoA + oxidized ferredoxin + pyruvate in the intracellular. pyruvate:ferredoxin 2-oxidoreductase (CoA-acetylating) (EC 1.2.7.-, 1.2.7.1), encoded by D11S_1236 or D11S_1237 or D11S_1238 or D11S_1949.
- H2O + pyruvate + ATP <=> 2 H(+) + AMP + phosphoenolpyruvate + phosphate in the intracellular. ATP:pyruvate,water phosphotransferase (EC 2.7.9.2), encoded by D11S_1390.
- H(+) + oxaloacetate + phosphate <=> CO(2) + H2O + phosphoenolpyruvate in the intracellular. phosphate:oxaloacetate carboxy-lyase (adding phosphate;phosphoenolpyruvate-forming) (EC 4.1.1.31), encoded by D11S_0689.
- formate + NADP(+) <=> CO(2) + NADPH in the intracellular. formate:NADP+ oxidoreductase (EC 1.2.1.2, 1.2.1.43), encoded by D11S_1730 or D11S_1731 or D11S_1732 or D11S_1733 or D11S_1748 or D11S_1749 or MetaCyc_GJBF_1726_MONOMER or MetaCyc_GJBF_1727_MONOMER or MetaCyc_GJBF_1728_MONOMER or MetaCyc_GJBF_1730_MONOMER or MetaCyc_GJBF_1746_MONOMER.
- H(+) + 3-sulfonatopyruvate(2-) <=> CO(2) + sulfoacetaldehyde in the intracellular. sulfopyruvate carboxy-lyase (EC 4.1.1.79), no gene assigned.
- (2R)-2-O-phosphonato-3-sulfonatolactate(4-) <=> phosphoenolpyruvate + HSO(3)(-) in the intracellular. (2R)-O-phospho-3-sulfolactate sulfo-lyase (EC 4.4.1.19), no gene assigned.
- H(+) + NADH(2-) + S-formylglutathionate(1-) <=> S-(hydroxymethyl)glutathione(1-) + NAD(+) in the intracellular. S-(hydroxymethyl)glutathione dehydrogenase (EC 1.-.-.-, 1.1.1.284), encoded by D11S_0481.
- formaldehyde + glutathione <=> S-(hydroxymethyl)glutathione(1-) in the intracellular. S-(hydroxymethyl)glutathione synthase (EC 4.4.1.22), no gene assigned.
- H(+) + NADH(2-) + formaldehyde <=> methanol + NAD(+) in the intracellular. methanol:NAD+ oxidoreductase (EC 1.1.1.244), encoded by D11S_2121.
- hydrogen peroxide + formaldehyde <=> methanol + dioxygen in the intracellular. Methanol:oxygen oxidereductase (EC 1.1.3.13), encoded by D11S_2121.
- 2 H(+) + 2 ferrocytochrome c + formaldehyde <=> methanol + 2 ferricytochrome c in the intracellular. methanol:ferricytochrome-c oxidoreductase (EC 1.1.2.7), encoded by D11S_2121.
- H(+) + NADH(2-) + 3-sulfonatopyruvate(2-) <=> (R)-3-sulfolactate + NAD(+) in the intracellular. (R)-2-hydroxyacid:NAD+ oxidoreductase (EC 1.1.1.-, 1.1.1.272, 1.1.1.337), no gene assigned.
- (2R)-2-O-phosphonato-3-sulfonatolactate(4-) + H2O <=> (R)-3-sulfolactate + phosphate in the intracellular. (R)-2-phospho-3-sulfolactate phosphohydrolase (EC 3.1.3.71), encoded by MetaCyc_GJBF_448_MONOMER.
- H2O + O-phospho-L-serine <=> L-serine + phosphate in the intracellular. O-phospho-L-serine phosphohydrolase (EC 3.1.3.2, 3.1.3.26, 3.1.3.3, 3.1.3.8), encoded by D11S_1919 or MetaCyc_GJBF_1916_MONOMER.
- (6R)-5,10-methylenetetrahydrofolate + H2O + glycine <=> L-serine + (6S)-5,6,7,8-tetrahydrofolate in the intracellular. 5,10-Methylenetetrahydrofolate:glycine hydroxymethyltransferase (EC 2.1.2.1), encoded by D11S_1821 or MetaCyc_GJBF_1818_MONOMER.
- H2O + glycine + 5,10-methylenetetrahydromethanopterin(3-) <=> L-serine + 5,6,7,8-tetrahydromethanopterin(3-) in the intracellular. 5,10-methylenetetrahydromethanopterin:glycine hydroxymethyltransferase (EC 2.1.2.-, 2.1.2.1), encoded by D11S_1821.
- L-serine + glyoxylate <=> glycine + 3-hydroxypyruvate in the intracellular. L-Serine:glyoxylate aminotransferase (EC 2.6.1.45), encoded by D11S_1821.
- CoA + acetyl phosphate(2-) <=> acetyl-CoA(4-) + phosphate in the intracellular. acetyl-CoA:phosphate acetyltransferase (EC 2.3.1.8), encoded by D11S_1227 or MetaCyc_GJBF_1226_MONOMER.
- acetyl phosphate(2-) + ADP <=> acetate + ATP in the intracellular. ATP:acetate phosphotransferase (EC 2.7.2.1, 2.7.2.15), encoded by D11S_1228 or MetaCyc_GJBF_1227_MONOMER.
- H2O + S-formylglutathionate(1-) <=> H(+) + formate + glutathione in the intracellular. S-Formylglutathione hydrolase (EC 3.1.2.12), encoded by D11S_0482.

Genes: D11S_0357, MetaCyc_GJBF_31_MONOMER, MetaCyc_GJBF_356_MONOMER, MetaCyc_GJBF_1391_MONOMER, D11S_0646, MetaCyc_GJBF_646_MONOMER, D11S_0142, D11S_0705, D11S_1291, MetaCyc_GJBF_142_MONOMER, MetaCyc_GJBF_705_MONOMER, MetaCyc_GJBF_1290_MONOMER, D11S_1956, D11S_0310, D11S_1911, MetaCyc_GJBF_1953_MONOMER, MetaCyc_GJBF_1955_MONOMER, MetaCyc_GJBF_309_MONOMER, MetaCyc_GJBF_1908_MONOMER, D11S_1114, D11S_1510, MetaCyc_GJBF_614_MONOMER, MetaCyc_GJBF_1508_MONOMER, D11S_0982, MetaCyc_GJBF_981_MONOMER, D11S_1791, MetaCyc_GJBF_1788_MONOMER, D11S_1919, MetaCyc_GJBF_1916_MONOMER, D11S_1821, MetaCyc_GJBF_1818_MONOMER, D11S_1227, MetaCyc_GJBF_1226_MONOMER, D11S_1228, MetaCyc_GJBF_1227_MONOMER, D11S_1730, D11S_1731, D11S_1732, D11S_1733, D11S_1748, D11S_1749, MetaCyc_GJBF_1726_MONOMER, MetaCyc_GJBF_1727_MONOMER, MetaCyc_GJBF_1728_MONOMER, MetaCyc_GJBF_1730_MONOMER, MetaCyc_GJBF_1746_MONOMER, D11S_0482, D11S_0481, D11S_2121, D11S_1236, D11S_1237, D11S_1238, D11S_1949, D11S_0689, D11S_1390, MetaCyc_GJBF_448_MONOMER, MetaCyc_GJBF_1748_MONOMER, MetaCyc_GJBF_859_MONOMER, MetaCyc_GJBF_2057_MONOMER